One subsystem of Mada106 (Talon-Jost/SynCom), a genome-scale metabolic model of an organism or community that the file does not name: 5 reactions and 1 gene.

1. 3-cis-Dodecenoyl-CoA delta3-cis-delta2-trans-isomerase, EC 5.3.3.8
   (3Z)-Dodecenoyl-CoA <-> H+ + (2E)-Dodecenoyl-CoA  (cytosol)
   Genes: gnl_DSMZ_unitig_0_quiver_consensus_41105_43258

2. cis,cis-3,6-Dodecadienoyl-CoA delta3-cis-delta2-trans-isomerase, EC 5.3.3.8
   cis,cis-3,6-Dodecadienoyl-CoA <-> trans,cis-Lauro-2,6-dienoyl-CoA  (cytosol)
   Genes: gnl_DSMZ_unitig_0_quiver_consensus_41105_43258

3. hexadecenoyl-coa cis-trans isomerization, EC 5.3.3.8
   Hexadecenoyl-CoA -> H+ + (2E)-Hexadecenoyl-CoA  (cytosol)
   Genes: gnl_DSMZ_unitig_0_quiver_consensus_41105_43258

4. Octadecenoyl-coa cis-trans isomerization, EC 5.3.3.8
   Octadecenoyl-CoA -> (2E)-Octadecenoyl-CoA  (cytosol)
   Genes: gnl_DSMZ_unitig_0_quiver_consensus_41105_43258

5. tetradecenoyl-coa cis-trans isomerization, EC 5.3.3.8
   Tetradecenoyl-CoA -> H+ + (2E)-Tetradecenoyl-CoA  (cytosol)
   Genes: gnl_DSMZ_unitig_0_quiver_consensus_41105_43258

Subsystem: oleate beta-oxidation (reductase-dependent, yeast)